One subsystem of Leptolyngbya_sp.O-77 (paromita98/RECONSTRUCTION-OF-GENOME-SCALE-METABOLIC-MODEL), a genome-scale metabolic model of an organism or community that the file does not name: 5 reactions and 2 genes.

1. Malonyl-CoA:[acyl-carrier-protein] S-malonyltransferase, EC 2.3.1.39
   Malonyl-CoA + ACP → CoA + Malonyl-acyl-carrierprotein-  (cytosol)
   Genes: NZ_AP017367_1_648663_650432 or NZ_AP017367_1_807364_806489

2. myristate-[acyl-carrier-protein] ligase, EC 6.2.1.20
   ATP + ACP + Myristic acid → PPi + H+ + AMP + Myristoyl-ACP  (cytosol)
   Genes: NZ_AP017367_1_648663_650432

3. laurate-[acyl-carrier-protein] ligase, EC 6.2.1.20
   ATP + ACP + ddca → PPi + H+ + AMP + Dodecanoyl-ACP  (cytosol)
   Genes: NZ_AP017367_1_648663_650432

4. acyl-[acyl-carrier-protein] synthetase  (n-C10:0), EC 6.2.1.20
   ATP + ACP + Decanoate → PPi + H+ + AMP + Decanoyl-ACP  (cytosol)
   Genes: NZ_AP017367_1_648663_650432

5. acyl-[acyl-carrier-protein] synthetase  (n-C8:0), EC 6.2.1.20
   ATP + ACP + octanoate → PPi + H+ + AMP + Octanoyl-ACP  (cytosol)
   Genes: NZ_AP017367_1_648663_650432

Subsystem: mycobactin biosynthesis